Heme synthesis in Helicobacter pylori NQ1671
Subsystem of AGORA2 Helicobacter pylori NQ1671, a genome-scale metabolic model of Helicobacter pylori NQ1671, version 2.01. It holds 8 reactions and 8 genes.
Reactions are grouped by the subsystem they have in other AGORA2 strains.

reaction | equation | compartment | EC | gene rule | PMID
Ferrochelatase, Cytosol | Fe2+ + Protoporphyrin -> 2 proton + Protoheme | cytoplasm | - | HPNQ1671_RS00025 | -
glutamate-1-semialdehyde aminotransferase | L-Glutamate 1-semialdehyde <-> 5-Amino-4-oxopentanoate | cytoplasm | 5.4.3.8 | HPNQ1671_RS02505 | -
Porphobilinogen Synthase | 2 5-Amino-4-oxopentanoate -> 2 Water + proton + Porphobilinogen | cytoplasm | 4.2.1.24 | HPNQ1671_RS08195 | -
Hydroxymethylbilane Synthase | Water + 4 Porphobilinogen -> Hydroxymethylbilane + 4 Ammonium | cytoplasm | 2.5.1.61, 4.3.1.8 | HPNQ1671_RS02155 | -
Uroporphyrinogen-Iii Synthase | Hydroxymethylbilane -> Water + Uroporphyrinogen III | cytoplasm | 4.2.1.75 | WP_025446924.1 or HPNQ1671_RS07820 | -
Uroporphyrinogen Decarboxylase (Uroporphyrinogen Iii) | 4 proton + Uroporphyrinogen III -> 4 Carbon dioxide + Coproporphyrinogen III | cytoplasm | 4.1.1.37 | HPNQ1671_RS03935 | -
Coproporphyrinogen Oxidase (O2 Required) | Coproporphyrinogen III + 2 proton + O2 -> 2 Carbon dioxide + 2 Water + Protoporphyrinogen IX | cytoplasm | 1.3.3.3 | HPNQ1671_RS07810 | -
uroporphyrinogen decarboxylase (uroporphyrinogen I) | UroporphyrinogenI + 4 proton -> 4 Carbon dioxide + Coproporphyrinogen I | cytoplasm | 4.1.1.37 | HPNQ1671_RS03935 | -

Genes: HPNQ1671_RS07810, HPNQ1671_RS00025, HPNQ1671_RS02505, HPNQ1671_RS02155, HPNQ1671_RS08195, WP_025446924.1, HPNQ1671_RS07820, HPNQ1671_RS03935